allOutput (diCenzo-GC/S_meliloti_pSymA_swapping): L-idonate degradation
Organism: an organism or community that the file does not name
3 reactions and 3 genes.
The model file names no subsystems; reactions are grouped by the subsystem or pathway that their identifiers have in BiGG, VMH, KEGG or MetaCyc, so a group may be only a fragment of its pathway.

1. D-Gluconate:NADP+ 5-oxidoreductase (rxn01278_c0), EC 1.1.1.69
   NADP + GLCN <=> NADPH + H+ + 5-Dehydrogluconate  (cytosol)
   Genes: Annotated_BL225C.CDS.13535

2. L-Idonate:NAD oxidoreductase (rxn03953_c0), EC 1.1.1.264, 1.1.1.366
   NAD + L-Idonate <=> NADH + H+ + 5-Dehydrogluconate  (cytosol)
   Genes: Annotated_BL225C.CDS.11946 or Annotated_BL225C.CDS.12946

3. L-Idonate:NADP oxidoreductase (rxn03954_c0), EC 1.1.1.128, 1.1.1.264
   NADP + L-Idonate <=> NADPH + H+ + 5-Dehydrogluconate  (cytosol)
   Genes: Annotated_BL225C.CDS.11946 or Annotated_BL225C.CDS.12946